Carbon fixation in photosynthetic organisms - Burkholderia pseudomallei MSHR346
KEGG pathway bpr00710
Organism: Burkholderia pseudomallei MSHR346 (Prokaryotes > Bacteria > Betaproteobacteria > Burkholderia)
Genes are placed on KEGG's reference pathway by orthology. The organism may not use every step.
Class: Metabolism > Energy metabolism

[CAM (Crassulacean acid metabolism), dark (module M00168, complete in this genome)]
Step 1: Phosphoenolpyruvate + CO2 => Oxaloacetate. Orthophosphate + Oxaloacetate <=> H2O + Phosphoenolpyruvate + CO2 (R00345, EC 4.1.1.31). Catalysed by phosphoenolpyruvate carboxylase: ppc (GBP346_A1067).
Step 2: Oxaloacetate => (S)-Malate. (S)-Malate + NAD+ <=> Oxaloacetate + NADH + H+ (R00342, EC 1.1.1.37). Catalysed by malate dehydrogenase: GBP346_B1754.

[Reductive pentose phosphate cycle (Calvin cycle) (module M00165, partly present)]
Step 1: CO2 + D-Ribulose 1,5-bisphosphate => 3-Phospho-D-glycerate. Reaction R00024. No gene is listed for this step.
Step 2: 3-Phospho-D-glycerate => 3-Phospho-D-glyceroyl phosphate. ATP + 3-Phospho-D-glycerate <=> ADP + 3-Phospho-D-glyceroyl phosphate (R01512, EC 2.7.2.3). Catalysed by phosphoglycerate kinase: pgk (GBP346_A0760).
Step 3: 3-Phospho-D-glyceroyl phosphate => D-Glyceraldehyde 3-phosphate. D-Glyceraldehyde 3-phosphate + Orthophosphate + NAD+ <=> 3-Phospho-D-glyceroyl phosphate + NADH + H+ (R01061, EC 1.2.1.12). Catalysed by glyceraldehyde 3-phosphate dehydrogenase (phosphorylating): gap (GBP346_A3611).
Step 4: D-Glyceraldehyde 3-phosphate <=> Glycerone phosphate (R01015, EC 5.3.1.1). Catalysed by triosephosphate isomerase (TIM): tpiA (GBP346_A1311).
Step 5: D-Glyceraldehyde 3-phosphate + Glycerone phosphate => D-Fructose 1,6-bisphosphate. D-Fructose 1,6-bisphosphate <=> Glycerone phosphate + D-Glyceraldehyde 3-phosphate (R01068, EC 4.1.2.13). Catalysed by fructose-bisphosphate aldolase, class II: fba (GBP346_A0763).
Step 6: D-Fructose 1,6-bisphosphate => D-Fructose 6-phosphate. D-Fructose 1,6-bisphosphate + H2O <=> D-Fructose 6-phosphate + Orthophosphate (R00762, EC 3.1.3.11). Catalysed by fructose-1,6-bisphosphatase I: fbp (GBP346_A3128).
Step 7: D-Fructose 6-phosphate + D-Glyceraldehyde 3-phosphate <=> D-Erythrose 4-phosphate + D-Xylulose 5-phosphate (R01067, EC 2.2.1.1). Catalysed by transketolase: GBP346_A2637, GBP346_A2638, tkt (GBP346_A3612).
Step 8: D-Erythrose 4-phosphate + Glycerone phosphate => Sedoheptulose 1,7-bisphosphate. Sedoheptulose 1,7-bisphosphate <=> Glycerone phosphate + D-Erythrose 4-phosphate (R01829, EC 4.1.2.13). Catalysed by fructose-bisphosphate aldolase, class II: fba.
Step 9: From the product of step 7: D-Erythrose 4-phosphate + D-Fructose 6-phosphate => Sedoheptulose 7-phosphate + D-Glyceraldehyde 3-phosphate. Sedoheptulose 7-phosphate + D-Glyceraldehyde 3-phosphate <=> D-Erythrose 4-phosphate + D-Fructose 6-phosphate (R08575, EC 2.2.1.2). Catalysed by transaldolase: tal (GBP346_A1194).
Step 10: From the product of step 8: Sedoheptulose 1,7-bisphosphate => Sedoheptulose 7-phosphate. Reaction R01845. No gene is listed for this step.
Step 11: Sedoheptulose 7-phosphate + D-Glyceraldehyde 3-phosphate <=> D-Ribose 5-phosphate + D-Xylulose 5-phosphate (R01641, EC 2.2.1.1). Catalysed by transketolase: GBP346_A2637, GBP346_A2638, tkt.
Step 12: D-Ribose 5-phosphate <=> D-Ribulose 5-phosphate (R01056, EC 5.3.1.6). Catalysed by ribose 5-phosphate isomerase A: rpiA (GBP346_A1842); ribose 5-phosphate isomerase B: rpiB (GBP346_B3031).
Step 13: From the product of step 11: D-Xylulose 5-phosphate => D-Ribulose 5-phosphate. D-Ribulose 5-phosphate <=> D-Xylulose 5-phosphate (R01529, EC 5.1.3.1). Catalysed by ribulose-phosphate 3-epimerase: rpe (GBP346_A3728).
Step 14: D-Ribulose 5-phosphate => D-Ribulose 1,5-bisphosphate. Reaction R01523. No gene is listed for this step.

[Further reactions]
* (S)-Malate <=> Pyruvate + CO2. (S)-Malate + NADP+ <=> Pyruvate + CO2 + NADPH + H+ (R00216, EC 1.1.1.40). Catalysed by malate dehydrogenase (oxaloacetate-decarboxylating)(NADP+): GBP346_A3620, GBP346_A3975.

[Modules complete in this genome]
* CAM (Crassulacean acid metabolism), dark (M00168)
